One subsystem of Lactobacillus taiwanensis strain 111o (Tjmoutinho/Lactobacillus), a genome-scale metabolic model of Lactobacillus taiwanensis: 8 reactions and 7 genes.
The model file names no subsystems; reactions are grouped by the subsystem or pathway that their identifiers have in BiGG, VMH, KEGG or MetaCyc, so a group may be only a fragment of its pathway.

- H2O + H+ + Creatinine <=> NH3 + N-Methylhydantoin in the cytosol. Creatinine iminohydrolase (EC 3.5.4.1, 3.5.4.21), encoded by 508451_._17_._peg_._1017.
- NH3 + 2,5-Dioxopentanoate => H2O + H+ + 1-Pyrroline-4-hydroxy-2-carboxylate in the cytosol. 1-Pyrroline-4-hydroxy-2-carboxylate aminohydrolase (decyclizing) (EC 3.5.4.22), encoded by 508451_._17_._peg_._1018.
- L-Glutamate5-semialdehyde => H2O + H+ + 1-Pyrroline-5-carboxylate in the cytosol. L-glutamate 5-semialdehyde dehydratase (spontaneous), no gene assigned.
- H2O + NADP + gamma-glutamyl-gamma-butyraldehyde => NADPH + 2 H+ + gamma-Glutamyl-GABA in the cytosol. gamma-glutamyl-gamma aminobutyric acid dehydrogenase (EC 1.2.1.-), encoded by 508451_._17_._peg_._1269.
- H2O + N-Acetylornithine <=> Acetate + Ornithine in the cytosol. N2-Acetyl-L-ornithine amidohydrolase (EC 3.5.1.14, 3.5.1.16), encoded by 508451_._17_._peg_._49.
- Ornithine + H+ => CO2 + Putrescine in the cytosol. L-ornithine carboxy-lyase (putrescine-forming) (EC 4.1.1.17), encoded by 508451_._17_._peg_._692 or (508451_._17_._peg_._1146 or 508451_._17_._peg_._1275).
- H2O + NAD + 4-Aminobutanal => NADH + 2 H+ + GABA in the cytosol. 4-aminobutanal:NAD+ 1-oxidoreductase (EC 1.2.1.-, 1.2.1.19, 1.2.1.3), encoded by 508451_._17_._peg_._1269.
- H2O + NAD + gamma-glutamyl-gamma-butyraldehyde => NADH + 2 H+ + gamma-Glutamyl-GABA in the cytosol. rxn05126 (EC 1.2.1.-), encoded by 508451_._17_._peg_._1269.

Genes: 508451_._17_._peg_._1017, 508451_._17_._peg_._692, 508451_._17_._peg_._1146, 508451_._17_._peg_._1275, 508451_._17_._peg_._1018, 508451_._17_._peg_._1269, 508451_._17_._peg_._49

Subsystem: Arginine and proline metabolism